Transport, biofluid in Homo sapiens (part 11 of 78)
Subsystem of Male whole body metabolic reconstruction, Harvetta. (Digital-Metabolic-Twin-Centre/gpuGEM), a genome-scale metabolic model of Homo sapiens. It holds 19248 reactions and 3 genes.

2468. Exchange of Succinyl Carnitine (Liver) (Liver_EX_c4dc[bdL]_[bd])
   Succinyl Carnitine [bdL] => Succinyl Carnitine [bd]

2469. Exchange of Succinyl Carnitine (BileDuct) (BileDuct_EX_c4dc[bd]_[luSI])
   Succinyl Carnitine [bd] => Succinyl Carnitine [luSI] Closed in the default model.

2470. Exchange of Succinyl Carnitine (SI) (SI_EX_c4dc[luSI]_[luLI])
   Succinyl Carnitine [luSI] => Succinyl Carnitine [luLI]

2471. Exchange of Succinyl Carnitine (LI) (LI_EX_c4dc[luLI]_[fe])
   Succinyl Carnitine [luLI] => Succinyl Carnitine [fe]

2472. Exchange of Tiglyl Carnitine (Liver) (Liver_EX_c51crn[bdL]_[bd])
   Tiglyl Carnitine [bdL] => Tiglyl Carnitine [bd]

2473. Exchange of Tiglyl Carnitine (BileDuct) (BileDuct_EX_c51crn[bd]_[luSI])
   Tiglyl Carnitine [bd] => Tiglyl Carnitine [luSI] Closed in the default model.

2474. Exchange of Tiglyl Carnitine (SI) (SI_EX_c51crn[luSI]_[luLI])
   Tiglyl Carnitine [luSI] => Tiglyl Carnitine [luLI]

2475. Exchange of Tiglyl Carnitine (LI) (LI_EX_c51crn[luLI]_[fe])
   Tiglyl Carnitine [luLI] => Tiglyl Carnitine [fe]

2476. Exchange of Glutaryl Carnitine (Liver) (Liver_EX_c5dc[bdL]_[bd])
   Glutaryl Carnitine [bdL] => Glutaryl Carnitine [bd]

2477. Exchange of Glutaryl Carnitine (BileDuct) (BileDuct_EX_c5dc[bd]_[luSI])
   Glutaryl Carnitine [bd] => Glutaryl Carnitine [luSI] Closed in the default model.

2478. Exchange of Glutaryl Carnitine (SI) (SI_EX_c5dc[luSI]_[luLI])
   Glutaryl Carnitine [luSI] => Glutaryl Carnitine [luLI]

2479. Exchange of Glutaryl Carnitine (LI) (LI_EX_c5dc[luLI]_[fe])
   Glutaryl Carnitine [luLI] => Glutaryl Carnitine [fe]

2480. Exchange of Hexanoyl Carnitine (Liver) (Liver_EX_c6crn[bdL]_[bd])
   Hexanoyl Carnitine [bdL] => Hexanoyl Carnitine [bd]

2481. Exchange of Hexanoyl Carnitine (BileDuct) (BileDuct_EX_c6crn[bd]_[luSI])
   Hexanoyl Carnitine [bd] => Hexanoyl Carnitine [luSI] Closed in the default model.

2482. Exchange of Hexanoyl Carnitine (SI) (SI_EX_c6crn[luSI]_[luLI])
   Hexanoyl Carnitine [luSI] => Hexanoyl Carnitine [luLI]

2483. Exchange of Hexanoyl Carnitine (LI) (LI_EX_c6crn[luLI]_[fe])
   Hexanoyl Carnitine [luLI] => Hexanoyl Carnitine [fe]

2484. Exchange of Adipoyl Carnitine (Liver) (Liver_EX_c6dc[bdL]_[bd])
   Adipoyl Carnitine [bdL] => Adipoyl Carnitine [bd]

2485. Exchange of Adipoyl Carnitine (BileDuct) (BileDuct_EX_c6dc[bd]_[luSI])
   Adipoyl Carnitine [bd] => Adipoyl Carnitine [luSI] Closed in the default model.

2486. Exchange of Adipoyl Carnitine (SI) (SI_EX_c6dc[luSI]_[luLI])
   Adipoyl Carnitine [luSI] => Adipoyl Carnitine [luLI]

2487. Exchange of Adipoyl Carnitine (LI) (LI_EX_c6dc[luLI]_[fe])
   Adipoyl Carnitine [luLI] => Adipoyl Carnitine [fe]

2488. Exchange of Octanoyl Carnitine (Liver) (Liver_EX_c8crn[bdL]_[bd])
   L-Octanoylcarnitine [bdL] => L-Octanoylcarnitine [bd]

2489. Exchange of Octanoyl Carnitine (BileDuct) (BileDuct_EX_c8crn[bd]_[luSI])
   L-Octanoylcarnitine [bd] => L-Octanoylcarnitine [luSI] Closed in the default model.

2490. Exchange of Octanoyl Carnitine (SI) (SI_EX_c8crn[luSI]_[luLI])
   L-Octanoylcarnitine [luSI] => L-Octanoylcarnitine [luLI]

2491. Exchange of Octanoyl Carnitine (LI) (LI_EX_c8crn[luLI]_[fe])
   L-Octanoylcarnitine [luLI] => L-Octanoylcarnitine [fe]

2492. Exchange of Suberyl Carnitine (Liver) (Liver_EX_c8dc[bdL]_[bd])
   Suberyl Carnitine [bdL] => Suberyl Carnitine [bd]

2493. Exchange of Suberyl Carnitine (BileDuct) (BileDuct_EX_c8dc[bd]_[luSI])
   Suberyl Carnitine [bd] => Suberyl Carnitine [luSI] Closed in the default model.

2494. Exchange of Suberyl Carnitine (SI) (SI_EX_c8dc[luSI]_[luLI])
   Suberyl Carnitine [luSI] => Suberyl Carnitine [luLI]

2495. Exchange of Suberyl Carnitine (LI) (LI_EX_c8dc[luLI]_[fe])
   Suberyl Carnitine [luLI] => Suberyl Carnitine [fe]

2496. Exchange of Cholate (Liver) (Liver_EX_cholate[bdL]_[bd])
   Cholic acid [bdL] => Cholic acid [bd]

2497. Exchange of Cholate (Gall) (Gall_EX_cholate[bdG]_[bd])
   Cholic acid [bdG] <=> Cholic acid [bd]

2498. Exchange of Cholate (BileDuct) (BileDuct_EX_cholate[bd]_[luSI])
   Cholic acid [bd] => Cholic acid [luSI] Closed in the default model.

2499. Exchange of Cholate (SI) (SI_EX_cholate[luSI]_[luLI])
   Cholic acid [luSI] => Cholic acid [luLI]

2500. Exchange of Cholate (LI) (LI_EX_cholate[luLI]_[fe])
   Cholic acid [luLI] => Cholic acid [fe]

2501. Exchange of CholesterolExchange of Cholesterol Sulfate (Liver) (Liver_EX_chsterol[bdL]_[bd])
   Cholesterol [bdL] => Cholesterol [bd]

2502. Exchange of CholesterolExchange of Cholesterol Sulfate (BileDuct) (BileDuct_EX_chsterol[bd]_[luSI])
   Cholesterol [bd] => Cholesterol [luSI] Closed in the default model.

2503. Exchange of CholesterolExchange of Cholesterol Sulfate (SI) (SI_EX_chsterol[luSI]_[luLI])
   Cholesterol [luSI] => Cholesterol [luLI]

2504. Exchange of CholesterolExchange of Cholesterol Sulfate (LI) (LI_EX_chsterol[luLI]_[fe])
   Cholesterol [luLI] => Cholesterol [fe]

2505. Exchange of Deoxycholic Acid (Liver) (Liver_EX_dchac[bdL]_[bd])
   Deoxycholic acid [bdL] => Deoxycholic acid [bd]

2506. Exchange of Deoxycholic Acid (BileDuct) (BileDuct_EX_dchac[bd]_[luSI])
   Deoxycholic acid [bd] => Deoxycholic acid [luSI] Closed in the default model.

2507. Exchange of Deoxycholic Acid (SI) (SI_EX_dchac[luSI]_[luLI])
   Deoxycholic acid [luSI] => Deoxycholic acid [luLI]

2508. Exchange of Deoxycholic Acid (LI) (LI_EX_dchac[luLI]_[fe])
   Deoxycholic acid [luLI] => Deoxycholic acid [fe]

2509. Exchange of Laurate (Liver) (Liver_EX_ddca[bdL]_[bd])
   Dodecanoic acid [bdL] => Dodecanoic acid [bd]

2510. Exchange of Laurate (BileDuct) (BileDuct_EX_ddca[bd]_[luSI])
   Dodecanoic acid [bd] => Dodecanoic acid [luSI] Closed in the default model.

2511. Exchange of Laurate (SI) (SI_EX_ddca[luSI]_[luLI])
   Dodecanoic acid [luSI] => Dodecanoic acid [luLI]

2512. Exchange of Laurate (LI) (LI_EX_ddca[luLI]_[fe])
   Dodecanoic acid [luLI] => Dodecanoic acid [fe]

2513. Exchange of Chenodeoxyglycocholate (Liver) (Liver_EX_dgchol[bdL]_[bd])
   Chenodeoxycholic acid glycine conjugate [bdL] => Chenodeoxycholic acid glycine conjugate [bd]

2514. Exchange of Chenodeoxyglycocholate (Gall) (Gall_EX_dgchol[bdG]_[bd])
   Chenodeoxycholic acid glycine conjugate [bdG] <=> Chenodeoxycholic acid glycine conjugate [bd]

2515. Exchange of Chenodeoxyglycocholate (BileDuct) (BileDuct_EX_dgchol[bd]_[luSI])
   Chenodeoxycholic acid glycine conjugate [bd] => Chenodeoxycholic acid glycine conjugate [luSI] Closed in the default model.

2516. Exchange of Chenodeoxyglycocholate (SI) (SI_EX_dgchol[luSI]_[luLI])
   Chenodeoxycholic acid glycine conjugate [luSI] => Chenodeoxycholic acid glycine conjugate [luLI]

2517. Exchange of Chenodeoxyglycocholate (LI) (LI_EX_dgchol[luLI]_[fe])
   Chenodeoxycholic acid glycine conjugate [luLI] => Chenodeoxycholic acid glycine conjugate [fe]

2518. Exchange of 3Alpha, 7Alpha-Dihydroxy-5Beta-Cholestanate (Liver) (Liver_EX_dhcholestanate[bdL]_[bd])
   "3a,7a-Dihydroxycoprostanic acid" [bdL] => "3a,7a-Dihydroxycoprostanic acid" [bd]

2519. Exchange of 3Alpha, 7Alpha-Dihydroxy-5Beta-Cholestanate (Gall) (Gall_EX_dhcholestanate[bdG]_[bd])
   "3a,7a-Dihydroxycoprostanic acid" [bdG] <=> "3a,7a-Dihydroxycoprostanic acid" [bd]

2520. Exchange of 3Alpha, 7Alpha-Dihydroxy-5Beta-Cholestanate (BileDuct) (BileDuct_EX_dhcholestanate[bd]_[luSI])
   "3a,7a-Dihydroxycoprostanic acid" [bd] => "3a,7a-Dihydroxycoprostanic acid" [luSI] Closed in the default model.

2521. Exchange of 3Alpha, 7Alpha-Dihydroxy-5Beta-Cholestanate (SI) (SI_EX_dhcholestanate[luSI]_[luLI])
   "3a,7a-Dihydroxycoprostanic acid" [luSI] => "3a,7a-Dihydroxycoprostanic acid" [luLI]

2522. Exchange of 3Alpha, 7Alpha-Dihydroxy-5Beta-Cholestanate (LI) (LI_EX_dhcholestanate[luLI]_[fe])
   "3a,7a-Dihydroxycoprostanic acid" [luLI] => "3a,7a-Dihydroxycoprostanic acid" [fe]

2523. Exchange of 2, 6 Dimethylheptanoyl Carnitine (Liver) (Liver_EX_dmhptcrn[bdL]_[bd])
   "2,6 Dimethylheptanoyl carnitine" [bdL] => "2,6 Dimethylheptanoyl carnitine" [bd]

2524. Exchange of 2, 6 Dimethylheptanoyl Carnitine (BileDuct) (BileDuct_EX_dmhptcrn[bd]_[luSI])
   "2,6 Dimethylheptanoyl carnitine" [bd] => "2,6 Dimethylheptanoyl carnitine" [luSI] Closed in the default model.

2525. Exchange of 2, 6 Dimethylheptanoyl Carnitine (SI) (SI_EX_dmhptcrn[luSI]_[luLI])
   "2,6 Dimethylheptanoyl carnitine" [luSI] => "2,6 Dimethylheptanoyl carnitine" [luLI]

2526. Exchange of 2, 6 Dimethylheptanoyl Carnitine (LI) (LI_EX_dmhptcrn[luLI]_[fe])
   "2,6 Dimethylheptanoyl carnitine" [luLI] => "2,6 Dimethylheptanoyl carnitine" [fe]

2527. Exchange of Phosphorylase-Limit Dextrin (Liver) (Liver_EX_dxtrn[bdL]_[bd])
   "Phosphorylase-Limit Dextrin (Glycogenin-1,6{4[1,4-Glc], 4[1,4-Glc]})" [bdL] => "Phosphorylase-Limit Dextrin (Glycogenin-1,6{4[1,4-Glc], 4[1,4-Glc]})" [bd]

2528. Exchange of Phosphorylase-Limit Dextrin (Gall) (Gall_EX_dxtrn[bdG]_[bd])
   "Phosphorylase-Limit Dextrin (Glycogenin-1,6{4[1,4-Glc], 4[1,4-Glc]})" [bdG] <=> "Phosphorylase-Limit Dextrin (Glycogenin-1,6{4[1,4-Glc], 4[1,4-Glc]})" [bd]

2529. Exchange of Phosphorylase-Limit Dextrin (BileDuct) (BileDuct_EX_dxtrn[bd]_[luSI])
   "Phosphorylase-Limit Dextrin (Glycogenin-1,6{4[1,4-Glc], 4[1,4-Glc]})" [bd] => "Phosphorylase-Limit Dextrin (Glycogenin-1,6{4[1,4-Glc], 4[1,4-Glc]})" [luSI] Closed in the default model.

2530. Exchange of Phosphorylase-Limit Dextrin (SI) (SI_EX_dxtrn[luSI]_[luLI])
   "Phosphorylase-Limit Dextrin (Glycogenin-1,6{4[1,4-Glc], 4[1,4-Glc]})" [luSI] => "Phosphorylase-Limit Dextrin (Glycogenin-1,6{4[1,4-Glc], 4[1,4-Glc]})" [luLI]

2531. Exchange of Phosphorylase-Limit Dextrin (LI) (LI_EX_dxtrn[luLI]_[fe])
   "Phosphorylase-Limit Dextrin (Glycogenin-1,6{4[1,4-Glc], 4[1,4-Glc]})" [luLI] => "Phosphorylase-Limit Dextrin (Glycogenin-1,6{4[1,4-Glc], 4[1,4-Glc]})" [fe]

2532. Exchange of EstradiolExchange of Estradiol Glucuronide (Liver) (Liver_EX_estradiol[bdL]_[bd])
   Estradiol [bdL] => Estradiol [bd]

2533. Exchange of EstradiolExchange of Estradiol Glucuronide (Gall) (Gall_EX_estradiol[bdG]_[bd])
   Estradiol [bdG] <=> Estradiol [bd]

2534. Exchange of EstradiolExchange of Estradiol Glucuronide (BileDuct) (BileDuct_EX_estradiol[bd]_[luSI])
   Estradiol [bd] => Estradiol [luSI] Closed in the default model.

2535. Exchange of EstradiolExchange of Estradiol Glucuronide (SI) (SI_EX_estradiol[luSI]_[luLI])
   Estradiol [luSI] => Estradiol [luLI]

2536. Exchange of EstradiolExchange of Estradiol Glucuronide (LI) (LI_EX_estradiol[luLI]_[fe])
   Estradiol [luLI] => Estradiol [fe]

2537. Exchange of Estradiol Glucuronide (Liver) (Liver_EX_estradiolglc[bdL]_[bd])
   17-beta-Estradiol-3-glucuronide [bdL] => 17-beta-Estradiol-3-glucuronide [bd]

2538. Exchange of Estradiol Glucuronide (BileDuct) (BileDuct_EX_estradiolglc[bd]_[luSI])
   17-beta-Estradiol-3-glucuronide [bd] => 17-beta-Estradiol-3-glucuronide [luSI] Closed in the default model.

2539. Exchange of Estradiol Glucuronide (SI) (SI_EX_estradiolglc[luSI]_[luLI])
   17-beta-Estradiol-3-glucuronide [luSI] => 17-beta-Estradiol-3-glucuronide [luLI]

2540. Exchange of Estradiol Glucuronide (LI) (LI_EX_estradiolglc[luLI]_[fe])
   17-beta-Estradiol-3-glucuronide [luLI] => 17-beta-Estradiol-3-glucuronide [fe]

2541. Exchange of 16-Glucuronide-EstriolExchange of Estriol (Liver) (Liver_EX_estriol[bdL]_[bd])
   Estriol [bdL] => Estriol [bd]

2542. Exchange of 16-Glucuronide-EstriolExchange of Estriol (Gall) (Gall_EX_estriol[bdG]_[bd])
   Estriol [bdG] <=> Estriol [bd]

2543. Exchange of 16-Glucuronide-EstriolExchange of Estriol (BileDuct) (BileDuct_EX_estriol[bd]_[luSI])
   Estriol [bd] => Estriol [luSI] Closed in the default model.

2544. Exchange of 16-Glucuronide-EstriolExchange of Estriol (SI) (SI_EX_estriol[luSI]_[luLI])
   Estriol [luSI] => Estriol [luLI]

2545. Exchange of 16-Glucuronide-EstriolExchange of Estriol (LI) (LI_EX_estriol[luLI]_[fe])
   Estriol [luLI] => Estriol [fe]

2546. Exchange of Estrone Glucuronide (Liver) (Liver_EX_estroneglc[bdL]_[bd])
   Estrone glucuronide [bdL] => Estrone glucuronide [bd]

2547. Exchange of Estrone Glucuronide (BileDuct) (BileDuct_EX_estroneglc[bd]_[luSI])
   Estrone glucuronide [bd] => Estrone glucuronide [luSI] Closed in the default model.

2548. Exchange of Estrone Glucuronide (SI) (SI_EX_estroneglc[luSI]_[luLI])
   Estrone glucuronide [luSI] => Estrone glucuronide [luLI]

2549. Exchange of Estrone Glucuronide (LI) (LI_EX_estroneglc[luLI]_[fe])
   Estrone glucuronide [luLI] => Estrone glucuronide [fe]

2550. Exchange of Estrone 3-Sulfate (Liver) (Liver_EX_estrones[bdL]_[bd])
   Estrone sulfate [bdL] => Estrone sulfate [bd]

2551. Exchange of Estrone 3-Sulfate (Gall) (Gall_EX_estrones[bdG]_[bd])
   Estrone sulfate [bdG] <=> Estrone sulfate [bd]

2552. Exchange of Estrone 3-Sulfate (BileDuct) (BileDuct_EX_estrones[bd]_[luSI])
   Estrone sulfate [bd] => Estrone sulfate [luSI] Closed in the default model.

2553. Exchange of Estrone 3-Sulfate (SI) (SI_EX_estrones[luSI]_[luLI])
   Estrone sulfate [luSI] => Estrone sulfate [luLI]

2554. Exchange of Estrone 3-Sulfate (LI) (LI_EX_estrones[luLI]_[fe])
   Estrone sulfate [luLI] => Estrone sulfate [fe]

2555. Exchange of Ethanol (Liver) (Liver_EX_etoh[bdL]_[bd])
   Ethanol [bdL] => Ethanol [bd]

2556. Exchange of Ethanol (BileDuct) (BileDuct_EX_etoh[bd]_[luSI])
   Ethanol [bd] => Ethanol [luSI] Closed in the default model.

2557. Exchange of Ethanol (SI) (SI_EX_etoh[luSI]_[luLI])
   Ethanol [luSI] => Ethanol [luLI]

2558. Exchange of Ethanol (LI) (LI_EX_etoh[luLI]_[fe])
   Ethanol [luLI] => Ethanol [fe]

2559. Exchange of F1Alpha (Mucin O-Glycan) (Liver) (Liver_EX_f1a[bdL]_[bd])
   F1Alpha [bdL] => F1Alpha [bd]

2560. Exchange of F1Alpha (Mucin O-Glycan) (BileDuct) (BileDuct_EX_f1a[bd]_[luSI])
   F1Alpha [bd] => F1Alpha [luSI] Closed in the default model.

2561. Exchange of F1Alpha (Mucin O-Glycan) (SI) (SI_EX_f1a[luSI]_[luLI])
   F1Alpha [luSI] => F1Alpha [luLI]

2562. Exchange of F1Alpha (Mucin O-Glycan) (LI) (LI_EX_f1a[luLI]_[fe])
   F1Alpha [luLI] => F1Alpha [fe]

2563. Exchange of D-Fructose 1,6-Bisphosphate (Liver) (Liver_EX_fdp[bdL]_[bd])
   "Fructose 1,6-bisphosphate" [bdL] => "Fructose 1,6-bisphosphate" [bd]

2564. Exchange of D-Fructose 1,6-Bisphosphate (Gall) (Gall_EX_fdp[bdG]_[bd])
   "Fructose 1,6-bisphosphate" [bdG] <=> "Fructose 1,6-bisphosphate" [bd]

2565. Exchange of D-Fructose 1,6-Bisphosphate (BileDuct) (BileDuct_EX_fdp[bd]_[luSI])
   "Fructose 1,6-bisphosphate" [bd] => "Fructose 1,6-bisphosphate" [luSI] Closed in the default model.

2566. Exchange of D-Fructose 1,6-Bisphosphate (SI) (SI_EX_fdp[luSI]_[luLI])
   "Fructose 1,6-bisphosphate" [luSI] => "Fructose 1,6-bisphosphate" [luLI]

2567. Exchange of D-Fructose 1,6-Bisphosphate (LI) (LI_EX_fdp[luLI]_[fe])
   "Fructose 1,6-bisphosphate" [luLI] => "Fructose 1,6-bisphosphate" [fe]

2568. Exchange of Galactitol (Liver) (Liver_EX_galt[bdL]_[bd])
   Galactitol [bdL] => Galactitol [bd]

2569. Exchange of Galactitol (BileDuct) (BileDuct_EX_galt[bd]_[luSI])
   Galactitol [bd] => Galactitol [luSI] Closed in the default model.

2570. Exchange of Galactitol (SI) (SI_EX_galt[luSI]_[luLI])
   Galactitol [luSI] => Galactitol [luLI]

2571. Exchange of Galactitol (LI) (LI_EX_galt[luLI]_[fe])
   Galactitol [luLI] => Galactitol [fe]

2572. Exchange of Glycocholate (Liver) (Liver_EX_gchola[bdL]_[bd])
   Glycocholic acid [bdL] => Glycocholic acid [bd]

2573. Exchange of Glycocholate (BileDuct) (BileDuct_EX_gchola[bd]_[luSI])
   Glycocholic acid [bd] => Glycocholic acid [luSI] Closed in the default model.

2574. Exchange of Glycocholate (SI) (SI_EX_gchola[luSI]_[luLI])
   Glycocholic acid [luSI] => Glycocholic acid [luLI]

2575. Exchange of Glycocholate (LI) (LI_EX_gchola[luLI]_[fe])
   Glycocholic acid [luLI] => Glycocholic acid [fe]

2576. Exchange of D-Glucose (Liver) (Liver_EX_glc_D[bdL]_[bd])
   D-Glucose [bdL] => D-Glucose [bd]

2577. Exchange of D-Glucose (BileDuct) (BileDuct_EX_glc_D[bd]_[luSI])
   D-Glucose [bd] => D-Glucose [luSI] Closed in the default model.

2578. Exchange of D-Glucose (SI) (SI_EX_glc_D[luSI]_[luLI])
   D-Glucose [luSI] => D-Glucose [luLI]

2579. Exchange of D-Glucose (LI) (LI_EX_glc_D[luLI]_[fe])
   D-Glucose [luLI] => D-Glucose [fe]

2580. Exchange of D-Gluconate (Liver) (Liver_EX_glcn[bdL]_[bd])
   Gluconic acid [bdL] => Gluconic acid [bd]

2581. Exchange of D-Gluconate (Gall) (Gall_EX_glcn[bdG]_[bd])
   Gluconic acid [bdG] <=> Gluconic acid [bd]

2582. Exchange of D-Gluconate (BileDuct) (BileDuct_EX_glcn[bd]_[luSI])
   Gluconic acid [bd] => Gluconic acid [luSI] Closed in the default model.

2583. Exchange of D-Gluconate (SI) (SI_EX_glcn[luSI]_[luLI])
   Gluconic acid [luSI] => Gluconic acid [luLI]

2584. Exchange of D-Gluconate (LI) (LI_EX_glcn[luLI]_[fe])
   Gluconic acid [luLI] => Gluconic acid [fe]

2585. Exchange of Glcr (Liver) (Liver_EX_glcr[bdL]_[bd])
   Glucaric acid [bdL] => Glucaric acid [bd]

2586. Exchange of Glcr (BileDuct) (BileDuct_EX_glcr[bd]_[luSI])
   Glucaric acid [bd] => Glucaric acid [luSI] Closed in the default model.

2587. Exchange of Glcr (SI) (SI_EX_glcr[luSI]_[luLI])
   Glucaric acid [luSI] => Glucaric acid [luLI]

2588. Exchange of Glcr (LI) (LI_EX_glcr[luLI]_[fe])
   Glucaric acid [luLI] => Glucaric acid [fe]

2589. Exchange of D-Glyceraldehyde (Liver) (Liver_EX_glyald[bdL]_[bd])
   Glyceraldehyde [bdL] => Glyceraldehyde [bd]

2590. Exchange of D-Glyceraldehyde (Gall) (Gall_EX_glyald[bdG]_[bd])
   Glyceraldehyde [bdG] <=> Glyceraldehyde [bd]

2591. Exchange of D-Glyceraldehyde (BileDuct) (BileDuct_EX_glyald[bd]_[luSI])
   Glyceraldehyde [bd] => Glyceraldehyde [luSI] Closed in the default model.

2592. Exchange of D-Glyceraldehyde (SI) (SI_EX_glyald[luSI]_[luLI])
   Glyceraldehyde [luSI] => Glyceraldehyde [luLI]

2593. Exchange of D-Glyceraldehyde (LI) (LI_EX_glyald[luLI]_[fe])
   Glyceraldehyde [luLI] => Glyceraldehyde [fe]

2594. Exchange of D-Glycerate (Liver) (Liver_EX_glyc_R[bdL]_[bd])
   Glyceric acid [bdL] => Glyceric acid [bd]

2595. Exchange of D-Glycerate (BileDuct) (BileDuct_EX_glyc_R[bd]_[luSI])
   Glyceric acid [bd] => Glyceric acid [luSI] Closed in the default model.

2596. Exchange of D-Glycerate (SI) (SI_EX_glyc_R[luSI]_[luLI])
   Glyceric acid [luSI] => Glyceric acid [luLI]

2597. Exchange of D-Glycerate (LI) (LI_EX_glyc_R[luLI]_[fe])
   Glyceric acid [luLI] => Glyceric acid [fe]

2598. Exchange of Glycolate (Liver) (Liver_EX_glyclt[bdL]_[bd])
   Glycolic acid [bdL] => Glycolic acid [bd]

2599. Exchange of Glycolate (BileDuct) (BileDuct_EX_glyclt[bd]_[luSI])
   Glycolic acid [bd] => Glycolic acid [luSI] Closed in the default model.

2600. Exchange of Glycolate (SI) (SI_EX_glyclt[luSI]_[luLI])
   Glycolic acid [luSI] => Glycolic acid [luLI]

2601. Exchange of Glycolate (LI) (LI_EX_glyclt[luLI]_[fe])
   Glycolic acid [luLI] => Glycolic acid [fe]

2602. Exchange of gncore 1 (Mucin O-Glycan) (Liver) (Liver_EX_gncore1[bdL]_[bd])
   "GlcNac-Alpha-1,4-Core 1" [bdL] => "GlcNac-Alpha-1,4-Core 1" [bd]

2603. Exchange of gncore 1 (Mucin O-Glycan) (BileDuct) (BileDuct_EX_gncore1[bd]_[luSI])
   "GlcNac-Alpha-1,4-Core 1" [bd] => "GlcNac-Alpha-1,4-Core 1" [luSI] Closed in the default model.

2604. Exchange of gncore 1 (Mucin O-Glycan) (SI) (SI_EX_gncore1[luSI]_[luLI])
   "GlcNac-Alpha-1,4-Core 1" [luSI] => "GlcNac-Alpha-1,4-Core 1" [luLI]

2605. Exchange of gncore 1 (Mucin O-Glycan) (LI) (LI_EX_gncore1[luLI]_[fe])
   "GlcNac-Alpha-1,4-Core 1" [luLI] => "GlcNac-Alpha-1,4-Core 1" [fe]

2606. Exchange of GlcNac-Alpha-1, 4-Core 2 (Liver) (Liver_EX_gncore2[bdL]_[bd])
   "GlcNac-Alpha-1,4-Core 2" [bdL] => "GlcNac-Alpha-1,4-Core 2" [bd]

2607. Exchange of GlcNac-Alpha-1, 4-Core 2 (BileDuct) (BileDuct_EX_gncore2[bd]_[luSI])
   "GlcNac-Alpha-1,4-Core 2" [bd] => "GlcNac-Alpha-1,4-Core 2" [luSI] Closed in the default model.

2608. Exchange of GlcNac-Alpha-1, 4-Core 2 (SI) (SI_EX_gncore2[luSI]_[luLI])
   "GlcNac-Alpha-1,4-Core 2" [luSI] => "GlcNac-Alpha-1,4-Core 2" [luLI]

2609. Exchange of GlcNac-Alpha-1, 4-Core 2 (LI) (LI_EX_gncore2[luLI]_[fe])
   "GlcNac-Alpha-1,4-Core 2" [luLI] => "GlcNac-Alpha-1,4-Core 2" [fe]

2610. Exchange of Bicarbonate (Liver) (Liver_EX_hco3[bdL]_[bd])
   Hydrogen carbonate [bdL] => Hydrogen carbonate [bd]

2611. Exchange of Bicarbonate (Gall) (Gall_EX_hco3[bdG]_[bd])
   Hydrogen carbonate [bdG] <=> Hydrogen carbonate [bd]

2612. Exchange of Bicarbonate (BileDuct) (BileDuct_EX_hco3[bd]_[luSI])
   Hydrogen carbonate [bd] => Hydrogen carbonate [luSI] Closed in the default model.

2613. Exchange of Bicarbonate (SI) (SI_EX_hco3[luSI]_[luLI])
   Hydrogen carbonate [luSI] => Hydrogen carbonate [luLI]

2614. Exchange of Bicarbonate (LI) (LI_EX_hco3[luLI]_[fe])
   Hydrogen carbonate [luLI] => Hydrogen carbonate [fe]

2615. Exchange of Hexadecanoate (N-C16:0) (Liver) (Liver_EX_hdca[bdL]_[bd])
   Palmitic acid [bdL] => Palmitic acid [bd]

2616. Exchange of Hexadecanoate (N-C16:0) (BileDuct) (BileDuct_EX_hdca[bd]_[luSI])
   Palmitic acid [bd] => Palmitic acid [luSI] Closed in the default model.

2617. Exchange of Hexadecanoate (N-C16:0) (SI) (SI_EX_hdca[luSI]_[luLI])
   Palmitic acid [luSI] => Palmitic acid [luLI]

2618. Exchange of Hexadecanoate (N-C16:0) (LI) (LI_EX_hdca[luLI]_[fe])
   Palmitic acid [luLI] => Palmitic acid [fe]

2619. Exchange of Hexadecanoate (N-C16:0) (Gall) (Gall_EX_hdca[bdG]_[bd])
   Palmitic acid [bdG] <=> Palmitic acid [bd]

2620. Exchange of Hexadecenoate (N-C16:1) (Liver) (Liver_EX_hdcea[bdL]_[bd])
   Palmitoleic acid [bdL] => Palmitoleic acid [bd]

2621. Exchange of Hexadecenoate (N-C16:1) (BileDuct) (BileDuct_EX_hdcea[bd]_[luSI])
   Palmitoleic acid [bd] => Palmitoleic acid [luSI] Closed in the default model.

2622. Exchange of Hexadecenoate (N-C16:1) (SI) (SI_EX_hdcea[luSI]_[luLI])
   Palmitoleic acid [luSI] => Palmitoleic acid [luLI]

2623. Exchange of Hexadecenoate (N-C16:1) (LI) (LI_EX_hdcea[luLI]_[fe])
   Palmitoleic acid [luLI] => Palmitoleic acid [fe]

2624. Exchange of L-Homoserine (Liver) (Liver_EX_hom_L[bdL]_[bd])
   L-Homoserine [bdL] => L-Homoserine [bd]

2625. Exchange of L-Homoserine (BileDuct) (BileDuct_EX_hom_L[bd]_[luSI])
   L-Homoserine [bd] => L-Homoserine [luSI] Closed in the default model.

2626. Exchange of L-Homoserine (SI) (SI_EX_hom_L[luSI]_[luLI])
   L-Homoserine [luSI] => L-Homoserine [luLI]

2627. Exchange of L-Homoserine (LI) (LI_EX_hom_L[luLI]_[fe])
   L-Homoserine [luLI] => L-Homoserine [fe]

2628. Exchange of IMP (Liver) (Liver_EX_imp[bdL]_[bd])
   Inosinic acid [bdL] => Inosinic acid [bd]

2629. Exchange of IMP (Gall) (Gall_EX_imp[bdG]_[bd])
   Inosinic acid [bdG] <=> Inosinic acid [bd]

2630. Exchange of IMP (BileDuct) (BileDuct_EX_imp[bd]_[luSI])
   Inosinic acid [bd] => Inosinic acid [luSI] Closed in the default model.

2631. Exchange of IMP (SI) (SI_EX_imp[luSI]_[luLI])
   Inosinic acid [luSI] => Inosinic acid [luLI]

2632. Exchange of IMP (LI) (LI_EX_imp[luLI]_[fe])
   Inosinic acid [luLI] => Inosinic acid [fe]

2633. Exchange of Indole-3-Acetate (Liver) (Liver_EX_ind3ac[bdL]_[bd])
   Indoleacetic acid [bdL] => Indoleacetic acid [bd]

2634. Exchange of Indole-3-Acetate (BileDuct) (BileDuct_EX_ind3ac[bd]_[luSI])
   Indoleacetic acid [bd] => Indoleacetic acid [luSI] Closed in the default model.

2635. Exchange of Indole-3-Acetate (SI) (SI_EX_ind3ac[luSI]_[luLI])
   Indoleacetic acid [luSI] => Indoleacetic acid [luLI]

2636. Exchange of Indole-3-Acetate (LI) (LI_EX_ind3ac[luLI]_[fe])
   Indoleacetic acid [luLI] => Indoleacetic acid [fe]

2637. Exchange of Isovaleryl Carnitine (Liver) (Liver_EX_ivcrn[bdL]_[bd])
   Isovaleryl Carnitine [bdL] => Isovaleryl Carnitine [bd]

2638. Exchange of Isovaleryl Carnitine (BileDuct) (BileDuct_EX_ivcrn[bd]_[luSI])
   Isovaleryl Carnitine [bd] => Isovaleryl Carnitine [luSI] Closed in the default model.

2639. Exchange of Isovaleryl Carnitine (SI) (SI_EX_ivcrn[luSI]_[luLI])
   Isovaleryl Carnitine [luSI] => Isovaleryl Carnitine [luLI]

2640. Exchange of Isovaleryl Carnitine (LI) (LI_EX_ivcrn[luLI]_[fe])
   Isovaleryl Carnitine [luLI] => Isovaleryl Carnitine [fe]

2641. Exchange of Lanosterol (Liver) (Liver_EX_lanost[bdL]_[bd])
   Lanosterin [bdL] => Lanosterin [bd]

2642. Exchange of Lanosterol (Gall) (Gall_EX_lanost[bdG]_[bd])
   Lanosterin [bdG] <=> Lanosterin [bd]

2643. Exchange of Lanosterol (BileDuct) (BileDuct_EX_lanost[bd]_[luSI])
   Lanosterin [bd] => Lanosterin [luSI] Closed in the default model.

2644. Exchange of Lanosterol (SI) (SI_EX_lanost[luSI]_[luLI])
   Lanosterin [luSI] => Lanosterin [luLI]

2645. Exchange of Lanosterol (LI) (LI_EX_lanost[luLI]_[fe])
   Lanosterin [luLI] => Lanosterin [fe]

2646. Exchange of 6Z,9Z-Octadecadienoylcarnitine (Liver) (Liver_EX_lneldccrn[bdL]_[bd])
   "6Z,9Z-Octadecadienoylcarnitine" [bdL] => "6Z,9Z-Octadecadienoylcarnitine" [bd]

2647. Exchange of 6Z,9Z-Octadecadienoylcarnitine (BileDuct) (BileDuct_EX_lneldccrn[bd]_[luSI])
   "6Z,9Z-Octadecadienoylcarnitine" [bd] => "6Z,9Z-Octadecadienoylcarnitine" [luSI] Closed in the default model.

2648. Exchange of 6Z,9Z-Octadecadienoylcarnitine (SI) (SI_EX_lneldccrn[luSI]_[luLI])
   "6Z,9Z-Octadecadienoylcarnitine" [luSI] => "6Z,9Z-Octadecadienoylcarnitine" [luLI]

2649. Exchange of 6Z,9Z-Octadecadienoylcarnitine (LI) (LI_EX_lneldccrn[luLI]_[fe])
   "6Z,9Z-Octadecadienoylcarnitine" [luLI] => "6Z,9Z-Octadecadienoylcarnitine" [fe]

2650. Exchange of Linoleic Acid (All Cis C18:2)Exchange of Linoleyl Carnitine (Liver) (Liver_EX_lnlc[bdL]_[bd])
   Linoleic acid [bdL] => Linoleic acid [bd]

2651. Exchange of Linoleic Acid (All Cis C18:2)Exchange of Linoleyl Carnitine (Gall) (Gall_EX_lnlc[bdG]_[bd])
   Linoleic acid [bdG] <=> Linoleic acid [bd]

2652. Exchange of Linoleic Acid (All Cis C18:2)Exchange of Linoleyl Carnitine (BileDuct) (BileDuct_EX_lnlc[bd]_[luSI])
   Linoleic acid [bd] => Linoleic acid [luSI] Closed in the default model.

2653. Exchange of Linoleic Acid (All Cis C18:2)Exchange of Linoleyl Carnitine (SI) (SI_EX_lnlc[luSI]_[luLI])
   Linoleic acid [luSI] => Linoleic acid [luLI]

2654. Exchange of Linoleic Acid (All Cis C18:2)Exchange of Linoleyl Carnitine (LI) (LI_EX_lnlc[luLI]_[fe])
   Linoleic acid [luLI] => Linoleic acid [fe]

2655. Exchange of Alpha-Linolenic Acid (Liver) (Liver_EX_lnlnca[bdL]_[bd])
   Alpha-Linolenic acid [bdL] => Alpha-Linolenic acid [bd]

2656. Exchange of Alpha-Linolenic Acid (BileDuct) (BileDuct_EX_lnlnca[bd]_[luSI])
   Alpha-Linolenic acid [bd] => Alpha-Linolenic acid [luSI] Closed in the default model.

2657. Exchange of Alpha-Linolenic Acid (SI) (SI_EX_lnlnca[luSI]_[luLI])
   Alpha-Linolenic acid [luSI] => Alpha-Linolenic acid [luLI]

2658. Exchange of Alpha-Linolenic Acid (LI) (LI_EX_lnlnca[luLI]_[fe])
   Alpha-Linolenic acid [luLI] => Alpha-Linolenic acid [fe]

2659. Exchange of Gamma-Linolenic Acid (Liver) (Liver_EX_lnlncg[bdL]_[bd])
   Gamma-Linolenic acid [bdL] => Gamma-Linolenic acid [bd]

2660. Exchange of Gamma-Linolenic Acid (BileDuct) (BileDuct_EX_lnlncg[bd]_[luSI])
   Gamma-Linolenic acid [bd] => Gamma-Linolenic acid [luSI] Closed in the default model.

2661. Exchange of Gamma-Linolenic Acid (SI) (SI_EX_lnlncg[luSI]_[luLI])
   Gamma-Linolenic acid [luSI] => Gamma-Linolenic acid [luLI]

2662. Exchange of Gamma-Linolenic Acid (LI) (LI_EX_lnlncg[luLI]_[fe])
   Gamma-Linolenic acid [luLI] => Gamma-Linolenic acid [fe]

2663. Exchange of MaltopentaoseExchange of MaltoheptaoseExchange of MaltotetraoseExchange of MaltoseExchange of MaltohexaoseExchange of Maltotriose (Liver) (Liver_EX_malt[bdL]_[bd])
   D-Maltose [bdL] => D-Maltose [bd]

2664. Exchange of MaltopentaoseExchange of MaltoheptaoseExchange of MaltotetraoseExchange of MaltoseExchange of MaltohexaoseExchange of Maltotriose (Gall) (Gall_EX_malt[bdG]_[bd])
   D-Maltose [bdG] <=> D-Maltose [bd]

2665. Exchange of MaltopentaoseExchange of MaltoheptaoseExchange of MaltotetraoseExchange of MaltoseExchange of MaltohexaoseExchange of Maltotriose (BileDuct) (BileDuct_EX_malt[bd]_[luSI])
   D-Maltose [bd] => D-Maltose [luSI] Closed in the default model.

2666. Exchange of MaltopentaoseExchange of MaltoheptaoseExchange of MaltotetraoseExchange of MaltoseExchange of MaltohexaoseExchange of Maltotriose (SI) (SI_EX_malt[luSI]_[luLI])
   D-Maltose [luSI] => D-Maltose [luLI]

2667. Exchange of MaltopentaoseExchange of MaltoheptaoseExchange of MaltotetraoseExchange of MaltoseExchange of MaltohexaoseExchange of Maltotriose (LI) (LI_EX_malt[luLI]_[fe])
   D-Maltose [luLI] => D-Maltose [fe]

2668. Exchange of Menaquinone 10 (Liver) (Liver_EX_mqn10[bdL]_[bd])
   Menaquinone-10 [bdL] => Menaquinone-10 [bd]

2669. Exchange of Menaquinone 10 (BileDuct) (BileDuct_EX_mqn10[bd]_[luSI])
   Menaquinone-10 [bd] => Menaquinone-10 [luSI] Closed in the default model.

2670. Exchange of Menaquinone 10 (SI) (SI_EX_mqn10[luSI]_[luLI])
   Menaquinone-10 [luSI] => Menaquinone-10 [luLI]

2671. Exchange of Menaquinone 10 (LI) (LI_EX_mqn10[luLI]_[fe])
   Menaquinone-10 [luLI] => Menaquinone-10 [fe]

2672. Exchange of Menaquinone 11 (Liver) (Liver_EX_mqn11[bdL]_[bd])
   Menaquinone-11 [bdL] => Menaquinone-11 [bd]

2673. Exchange of Menaquinone 11 (BileDuct) (BileDuct_EX_mqn11[bd]_[luSI])
   Menaquinone-11 [bd] => Menaquinone-11 [luSI] Closed in the default model.

2674. Exchange of Menaquinone 11 (SI) (SI_EX_mqn11[luSI]_[luLI])
   Menaquinone-11 [luSI] => Menaquinone-11 [luLI]

2675. Exchange of Menaquinone 11 (LI) (LI_EX_mqn11[luLI]_[fe])
   Menaquinone-11 [luLI] => Menaquinone-11 [fe]

2676. Exchange of Menaquinone 7 (Liver) (Liver_EX_mqn7[bdL]_[bd])
   Menaquinone-7 [bdL] => Menaquinone-7 [bd]

2677. Exchange of Menaquinone 7 (BileDuct) (BileDuct_EX_mqn7[bd]_[luSI])
   Menaquinone-7 [bd] => Menaquinone-7 [luSI] Closed in the default model.

2678. Exchange of Menaquinone 7 (SI) (SI_EX_mqn7[luSI]_[luLI])
   Menaquinone-7 [luSI] => Menaquinone-7 [luLI]

2679. Exchange of Menaquinone 7 (LI) (LI_EX_mqn7[luLI]_[fe])
   Menaquinone-7 [luLI] => Menaquinone-7 [fe]

2680. Exchange of Menaquinone 7 (Gall) (Gall_EX_mqn7[bdG]_[bd])
   Menaquinone-7 [bdG] <=> Menaquinone-7 [bd]

2681. Exchange of Menaquinone 8 (Liver) (Liver_EX_mqn8[bdL]_[bd])
   Menaquinone-8 [bdL] => Menaquinone-8 [bd]

2682. Exchange of Menaquinone 8 (BileDuct) (BileDuct_EX_mqn8[bd]_[luSI])
   Menaquinone-8 [bd] => Menaquinone-8 [luSI] Closed in the default model.

2683. Exchange of Menaquinone 8 (SI) (SI_EX_mqn8[luSI]_[luLI])
   Menaquinone-8 [luSI] => Menaquinone-8 [luLI]

2684. Exchange of Menaquinone 8 (LI) (LI_EX_mqn8[luLI]_[fe])
   Menaquinone-8 [luLI] => Menaquinone-8 [fe]

2685. Exchange of Menaquinone 8 (Gall) (Gall_EX_mqn8[bdG]_[bd])
   Menaquinone-8 [bdG] <=> Menaquinone-8 [bd]

2686. Exchange of Menaquinone 9 (Liver) (Liver_EX_mqn9[bdL]_[bd])
   Menaquinone-9 [bdL] => Menaquinone-9 [bd]

2687. Exchange of Menaquinone 9 (BileDuct) (BileDuct_EX_mqn9[bd]_[luSI])
   Menaquinone-9 [bd] => Menaquinone-9 [luSI] Closed in the default model.

2688. Exchange of Menaquinone 9 (SI) (SI_EX_mqn9[luSI]_[luLI])
   Menaquinone-9 [luSI] => Menaquinone-9 [luLI]

2689. Exchange of Menaquinone 9 (LI) (LI_EX_mqn9[luLI]_[fe])
   Menaquinone-9 [luLI] => Menaquinone-9 [fe]

2690. Exchange of Ammonia (Liver) (Liver_EX_nh4[bdL]_[bd])
   Ammonia [bdL] => Ammonia [bd]

2691. Exchange of Nitric OxideExchange of L-NormetanephrineExchange of Nitrite (Liver) (Liver_EX_no[bdL]_[bd])
   Nitric oxide [bdL] => Nitric oxide [bd]

2692. Exchange of Nitric OxideExchange of L-NormetanephrineExchange of Nitrite (Gall) (Gall_EX_no[bdG]_[bd])
   Nitric oxide [bdG] <=> Nitric oxide [bd]

2693. Exchange of Nitric OxideExchange of L-NormetanephrineExchange of Nitrite (BileDuct) (BileDuct_EX_no[bd]_[luSI])
   Nitric oxide [bd] => Nitric oxide [luSI] Closed in the default model.

2694. Exchange of Nitric OxideExchange of L-NormetanephrineExchange of Nitrite (SI) (SI_EX_no[luSI]_[luLI])
   Nitric oxide [luSI] => Nitric oxide [luLI]

2695. Exchange of Nitric OxideExchange of L-NormetanephrineExchange of Nitrite (LI) (LI_EX_no[luLI]_[fe])
   Nitric oxide [luLI] => Nitric oxide [fe]

2696. Exchange of Nitrite (Liver) (Liver_EX_no2[bdL]_[bd])
   Nitrite [bdL] => Nitrite [bd]

2697. Exchange of Nitrite (BileDuct) (BileDuct_EX_no2[bd]_[luSI])
   Nitrite [bd] => Nitrite [luSI] Closed in the default model.

2698. Exchange of Nitrite (SI) (SI_EX_no2[luSI]_[luLI])
   Nitrite [luSI] => Nitrite [luLI]

2699. Exchange of Nitrite (LI) (LI_EX_no2[luLI]_[fe])
   Nitrite [luLI] => Nitrite [fe]

2700. Exchange of Octadecanoate (N-C18:0) (Liver) (Liver_EX_ocdca[bdL]_[bd])
   Stearic acid [bdL] => Stearic acid [bd]

2701. Exchange of Octadecanoate (N-C18:0) (BileDuct) (BileDuct_EX_ocdca[bd]_[luSI])
   Stearic acid [bd] => Stearic acid [luSI] Closed in the default model.

2702. Exchange of Octadecanoate (N-C18:0) (SI) (SI_EX_ocdca[luSI]_[luLI])
   Stearic acid [luSI] => Stearic acid [luLI]

2703. Exchange of Octadecanoate (N-C18:0) (LI) (LI_EX_ocdca[luLI]_[fe])
   Stearic acid [luLI] => Stearic acid [fe]

2704. Exchange of Octadecenoate (N-C18:1) (Liver) (Liver_EX_ocdcea[bdL]_[bd])
   Oleic acid [bdL] => Oleic acid [bd]

2705. Exchange of Octadecenoate (N-C18:1) (BileDuct) (BileDuct_EX_ocdcea[bd]_[luSI])
   Oleic acid [bd] => Oleic acid [luSI] Closed in the default model.

2706. Exchange of Octadecenoate (N-C18:1) (SI) (SI_EX_ocdcea[luSI]_[luLI])
   Oleic acid [luSI] => Oleic acid [luLI]

2707. Exchange of Octadecenoate (N-C18:1) (LI) (LI_EX_ocdcea[luLI]_[fe])
   Oleic acid [luLI] => Oleic acid [fe]

2708. Exchange of Octanoate (N-C8:0) (Liver) (Liver_EX_octa[bdL]_[bd])
   Caprylic acid [bdL] => Caprylic acid [bd]

2709. Exchange of Octanoate (N-C8:0) (BileDuct) (BileDuct_EX_octa[bd]_[luSI])
   Caprylic acid [bd] => Caprylic acid [luSI] Closed in the default model.

2710. Exchange of Octanoate (N-C8:0) (SI) (SI_EX_octa[luSI]_[luLI])
   Caprylic acid [luSI] => Caprylic acid [luLI]

2711. Exchange of Octanoate (N-C8:0) (LI) (LI_EX_octa[luLI]_[fe])
   Caprylic acid [luLI] => Caprylic acid [fe]

2712. Exchange of L-Oleoylcarnitine (Liver) (Liver_EX_odecrn[bdL]_[bd])
   Oleoylcarnitine [bdL] => Oleoylcarnitine [bd]

2713. Exchange of L-Oleoylcarnitine (BileDuct) (BileDuct_EX_odecrn[bd]_[luSI])
   Oleoylcarnitine [bd] => Oleoylcarnitine [luSI] Closed in the default model.

2714. Exchange of L-Oleoylcarnitine (SI) (SI_EX_odecrn[luSI]_[luLI])
   Oleoylcarnitine [luSI] => Oleoylcarnitine [luLI]

2715. Exchange of L-Oleoylcarnitine (LI) (LI_EX_odecrn[luLI]_[fe])
   Oleoylcarnitine [luLI] => Oleoylcarnitine [fe]

2716. Exchange of Phosphatidylcholine (Homo Sapiens) (Liver) (Liver_EX_pchol_hs[bdL]_[bd])
   Phosphatidylcholine [bdL] => Phosphatidylcholine [bd]

2717. Exchange of Phosphatidylcholine (Homo Sapiens) (BileDuct) (BileDuct_EX_pchol_hs[bd]_[luSI])
   Phosphatidylcholine [bd] => Phosphatidylcholine [luSI]

2718. Exchange of Phosphatidylcholine (Homo Sapiens) (SI) (SI_EX_pchol_hs[luSI]_[luLI])
   Phosphatidylcholine [luSI] => Phosphatidylcholine [luLI]

2719. Exchange of Phosphatidylcholine (Homo Sapiens) (LI) (LI_EX_pchol_hs[luLI]_[fe])
   Phosphatidylcholine [luLI] => Phosphatidylcholine [fe]

2720. Exchange of O-Propanoylcarnitine (Liver) (Liver_EX_pcrn[bdL]_[bd])
   Propionylcarnitine [bdL] => Propionylcarnitine [bd]

2721. Exchange of O-Propanoylcarnitine (Gall) (Gall_EX_pcrn[bdG]_[bd])
   Propionylcarnitine [bdG] <=> Propionylcarnitine [bd]

2722. Exchange of O-Propanoylcarnitine (BileDuct) (BileDuct_EX_pcrn[bd]_[luSI])
   Propionylcarnitine [bd] => Propionylcarnitine [luSI] Closed in the default model.

2723. Exchange of O-Propanoylcarnitine (SI) (SI_EX_pcrn[luSI]_[luLI])
   Propionylcarnitine [luSI] => Propionylcarnitine [luLI]

2724. Exchange of O-Propanoylcarnitine (LI) (LI_EX_pcrn[luLI]_[fe])
   Propionylcarnitine [luLI] => Propionylcarnitine [fe]

2725. Exchange of Phosphatidylglycerol (Homo Sapiens) (Liver) (Liver_EX_pglyc_hs[bdL]_[bd])
   Phosphatidylglycerol [bdL] => Phosphatidylglycerol [bd]

2726. Exchange of Phosphatidylglycerol (Homo Sapiens) (Gall) (Gall_EX_pglyc_hs[bdG]_[bd])
   Phosphatidylglycerol [bdG] <=> Phosphatidylglycerol [bd]

2727. Exchange of Phosphatidylglycerol (Homo Sapiens) (BileDuct) (BileDuct_EX_pglyc_hs[bd]_[luSI])
   Phosphatidylglycerol [bd] => Phosphatidylglycerol [luSI] Closed in the default model.

2728. Exchange of Phosphatidylglycerol (Homo Sapiens) (SI) (SI_EX_pglyc_hs[luSI]_[luLI])
   Phosphatidylglycerol [luSI] => Phosphatidylglycerol [luLI]

2729. Exchange of Phosphatidylglycerol (Homo Sapiens) (LI) (LI_EX_pglyc_hs[luLI]_[fe])
   Phosphatidylglycerol [luLI] => Phosphatidylglycerol [fe]

2730. Exchange of Phenyl Lactate (Liver) (Liver_EX_phlac[bdL]_[bd])
   Phenyllactate [bdL] => Phenyllactate [bd]

2731. Exchange of Phenyl Lactate (BileDuct) (BileDuct_EX_phlac[bd]_[luSI])
   Phenyllactate [bd] => Phenyllactate [luSI] Closed in the default model.

2732. Exchange of Phenyl Lactate (SI) (SI_EX_phlac[luSI]_[luLI])
   Phenyllactate [luSI] => Phenyllactate [luLI]

2733. Exchange of Phenyl Lactate (LI) (LI_EX_phlac[luLI]_[fe])
   Phenyllactate [luLI] => Phenyllactate [fe]

2734. Exchange of Phylloquinone (Liver) (Liver_EX_phyQ[bdL]_[bd])
   Vitamin K1 [bdL] => Vitamin K1 [bd]

2735. Exchange of Phylloquinone (BileDuct) (BileDuct_EX_phyQ[bd]_[luSI])
   Vitamin K1 [bd] => Vitamin K1 [luSI] Closed in the default model.

2736. SI_EX_PHYQ[luSI]_[luLI]
   Vitamin K1 [luSI] => Vitamin K1 [luLI]

2737. Exchange of Phylloquinone (LI) (LI_EX_phyQ[luLI]_[fe])
   Vitamin K1 [luLI] => Vitamin K1 [fe]

2738. Exchange of Phylloquinone (SI) (SI_EX_phyQ[luSI]_[luLI])
   Vitamin K1 [luSI] => Vitamin K1 [luLI]

2739. Exchange of Phosphatidylserine (Homo Sapiens) (Liver) (Liver_EX_ps_hs[bdL]_[bd])
   Phosphatidylserine [bdL] => Phosphatidylserine [bd]

2740. Exchange of Phosphatidylserine (Homo Sapiens) (Gall) (Gall_EX_ps_hs[bdG]_[bd])
   Phosphatidylserine [bdG] <=> Phosphatidylserine [bd]

2741. Exchange of Phosphatidylserine (Homo Sapiens) (BileDuct) (BileDuct_EX_ps_hs[bd]_[luSI])
   Phosphatidylserine [bd] => Phosphatidylserine [luSI] Closed in the default model.